Pathway: Sulfur cycle - Mycolicibacterium sarraceniae
KEGG pathway msar01320
Organism: Mycolicibacterium sarraceniae (Prokaryotes > Bacteria > Actinomycetota > Mycolicibacterium)
The steps and any description are KEGG's general ones. This genome's genes are matched to them by orthology.
Class: Pathway map

## Assimilatory sulfate reduction, sulfate => H2S (module M00176, complete in this genome)
Step 1: Sulfate => Adenylyl sulfate. ATP + Sulfate <=> Diphosphate + Adenylyl sulfate (R00529, EC 2.7.7.4). Catalysed by bifunctional enzyme CysN/CysC: cysNC (MSAR_29030); sulfate adenylyltransferase subunit 2: cysD (MSAR_29020).
Step 2: Adenylyl sulfate => 3'-Phosphoadenylyl sulfate. ATP + Adenylyl sulfate <=> ADP + 3'-Phosphoadenylyl sulfate (R00509, EC 2.7.1.25). Catalysed by bifunctional enzyme CysN/CysC: cysNC.
Step 3: 3'-Phosphoadenylyl sulfate => Sulfite. Thioredoxin + 3'-Phosphoadenylyl sulfate <=> Thioredoxin disulfide + Sulfite + Adenosine 3',5'-bisphosphate (R02021, EC 1.8.4.8). Catalysed by phosphoadenosine phosphosulfate reductase: cysH (MSAR_46010).
Step 4: Sulfite => Hydrogen sulfide. Hydrogen sulfide + 3 NADP+ + 3 H2O <=> Sulfite + 3 NADPH + 3 H+ (R00858, EC 1.8.1.2). Catalysed by sulfite reductase (NADPH) flavoprotein alpha-component: MSAR_48200. Alternatively: Hydrogen sulfide + 6 Oxidized ferredoxin + 3 H2O <=> Sulfite + 6 Reduced ferredoxin + 6 H+ (R00859, EC 1.8.7.1). Catalysed by sulfite reductase (ferredoxin): MSAR_46000.

## Further reactions
- Hydrogen sulfide => L-Cysteine. O-Acetyl-L-serine + Hydrogen sulfide <=> L-Cysteine + Acetate (R00897, EC 2.5.1.47). Catalysed by cysteine synthase: MSAR_11990, cysK (MSAR_13300).

## Modules complete in this genome
- Cysteine biosynthesis, serine => cysteine (M00021)
- Assimilatory sulfate reduction, sulfate => H2S (M00176)
